91891.57 (emmamglass/PATHGENN): Galactose metabolism
Organism: Legionella pneumophila subsp. pneumophila
4 reactions and 6 genes.
The model file names no subsystems; reactions are grouped by the subsystem or pathway that their identifiers have in BiGG, VMH, KEGG or MetaCyc, so a group may be only a fragment of its pathway.
Gene identifiers with a prefix, such as kpnk:BN49_2708, appear to be sequence matches in KEGG and can belong to other species.

1. Lactose galactohydrolase (rxn35560_c), EC 3.2.1.108
   beta-Lactose + H2O ⇌ beta D-Galactose + ALPHA-D-GLUCOSE  (cytosol)
   Genes: kpnk:BN49_2708

2. Sucrose Alpha-Glucohydrolase (rxn33488_c), EC 3.2.1.10, 3.2.1.20, 3.2.1.26
   Sucrose + H2O ⇌ D-Fructose + ALPHA-D-GLUCOSE  (cytosol)
   Genes: lan:Lacal_0669

3. 4-epimerase (rxn38829_c), EC 5.1.3.2
   UDP-glucose ⇌ UDP-galactose  (cytosol)
   Genes: ppsc:EHS13_21720 or hmn:HM131_05380 or vta:A2985

4. ATP:D-tagatose-6-phosphate 1-phosphotransferase (rxn33087_c), EC 2.7.1.11, 2.7.1.144, 2.7.1.56
   D-Tagatose 6-phosphate + ATP ⇌ D-Tagatose 1,6-biphosphate + ADP + H+  (cytosol)
   Genes: lph:LPV_2187